Plasmodium knowlesi strain H_GCF_000006355.2.faa (wupeng1998/PEAR): Transport, Outer Membrane Porin
Organism: Plasmodium knowlesi strain H
21 reactions and 1 gene.
The model file names no subsystems; reactions are grouped by the subsystem or pathway that their identifiers have in BiGG, VMH, KEGG or MetaCyc, so a group may be only a fragment of its pathway.

1. CO2 transport via diffusion (extracellular to periplasm) (CO2tex)
   CO2 [extracellular space] <=> CO2 [periplasm]
   Genes: none (spontaneous)

2. Iron (II) transport via diffusion (extracellular to periplasm) (FE2tex)
   Fe2+ [extracellular space] <=> Fe2+ [periplasm]
   Genes: XP_002261143.1

3. H2O transport via diffusion (extracellular to periplasm) (H2Otex)
   H2O [extracellular space] <=> H2O [periplasm]
   Genes: none (spontaneous)

4. Methanol transport via diffusion (extracellular to periplasm) (MEOHtex)
   Methanol [extracellular space] <=> Methanol [periplasm]
   Genes: none (spontaneous)

5. Ammonia transport via diffusion (extracellular to periplasm) (NH4tex)
   Ammonium [extracellular space] <=> Ammonium [periplasm]
   Genes: none (spontaneous)

6. Oxygen transport via diffusion (extracellular to periplasm) (O2tex)
   O2 [extracellular space] <=> O2 [periplasm]
   Genes: none (spontaneous)

Boundary reactions, extracellular space, both ways: L-alanine-D-glutamate-meso-2,6-diaminoheptanedioate; Acetaldehyde; Chloride; Co2+; Copper; 1,5-Diaminopentane; Formaldehyde; Sn-Glycero-3-phosphoethanolamine; Glycerophosphoglycerol; Glycerol; Hydrogen; L-Lysine; Magnesium; Manganese; Nickel.